Nucleotides in Streptomyces coelicolor A3(2)
Subsystem of modelS_glutamate_glutamine_change_6_ASNS1_chnage_dir_180917 (sulheim/iKS1317), a genome-scale metabolic model of Streptomyces coelicolor A3(2). It holds 4 reactions and 1 gene.
The model file names no subsystems; reactions are grouped by the subsystem or pathway that their identifiers have in BiGG, VMH, KEGG or MetaCyc, so a group may be only a fragment of its pathway.

1. 5'-nucleotidase (UMP), EC 3.1.3.5
   H2O + UMP → Phosphate + Uridine  (extracellular)
   Genes: SCO4152

2. 5'-nucleotidase (CMP), EC 3.1.3.5, 3.1.3.91
   H2O + CMP → Cytidine + Phosphate  (extracellular)
   Genes: SCO4152

3. 5'-nucleotidase (AMP), EC 3.1.3.5
   H2O + AMP → Adenosine + Phosphate  (extracellular)
   Genes: SCO4152

4. 5'-nucleotidase (GMP), EC 3.1.3.5
   H2O + GMP → Guanosine + Phosphate  (extracellular)
   Genes: SCO4152